One subsystem of blankName (saracardoso/Metabolic_Models), a genome-scale metabolic model of Homo sapiens: 4034 reactions and 586 genes (part 1 of 20).

1. MAR07294
   glucosyl-(alpha-D-mannosyl)6-beta-D-mannosyl-diacetylchitobiosyl-L-asparagine (protein) [endoplasmic reticulum] => glucosyl-(alpha-D-mannosyl)6-beta-D-mannosyl-diacetylchitobiosyl-L-asparagine (protein) [Golgi apparatus]

2. MAR07295
   (alpha-D-Glucosyl)3-(alpha-D-mannosyl)8-beta-D-mannosyl-diacetylchitobiosyl-L-asparagine (protein) [endoplasmic reticulum] => (alpha-D-Glucosyl)3-(alpha-D-mannosyl)8-beta-D-mannosyl-diacetylchitobiosyl-L-asparagine (protein) [Golgi apparatus] Closed in the default model.

3. MAR07296
   (alpha-D-Glucosyl)2-(alpha-D-mannosyl)8-beta-D-mannosyl-diacetylchitobiosyl-L-asparagine (protein) [endoplasmic reticulum] => (alpha-D-Glucosyl)2-(alpha-D-mannosyl)8-beta-D-mannosyl-diacetylchitobiosyl-L-asparagine (protein) [Golgi apparatus] Closed in the default model.

4. MAR07297
   (alpha-D-Glucosyl)-(alpha-D-mannosyl)8-beta-D-mannosyl-diacetylchitobiosyl-L-asparagine (protein) [endoplasmic reticulum] => (alpha-D-Glucosyl)-(alpha-D-mannosyl)8-beta-D-mannosyl-diacetylchitobiosyl-L-asparagine (protein) [Golgi apparatus] Closed in the default model.

5. MAR07298
   glucosyl-(alpha-D-mannosyl)7-beta-D-mannosyl-diacetylchitobiosyl-L-asparagine, isoform B (protein) [endoplasmic reticulum] => glucosyl-(alpha-D-mannosyl)7-beta-D-mannosyl-diacetylchitobiosyl-L-asparagine, isoform B (protein) [Golgi apparatus] Closed in the default model.

6. MAR07299
   glucosyl-(alpha-D-mannosyl)7-beta-D-mannosyl-diacetylchitobiosyl-L-asparagine, isoform C (protein) [endoplasmic reticulum] => glucosyl-(alpha-D-mannosyl)7-beta-D-mannosyl-diacetylchitobiosyl-L-asparagine, isoform C (protein) [Golgi apparatus] Closed in the default model.

7. MAR07300
   (alpha-D-mannosyl)7-beta-D-mannosyl-diacetylchitobiosyl-L-asparagine, isoform B (protein) [endoplasmic reticulum] => (alpha-D-mannosyl)7-beta-D-mannosyl-diacetylchitobiosyl-L-asparagine, isoform B (protein) [Golgi apparatus] Closed in the default model.

8. MAR02514
   (4Z,7Z,10Z,13Z,16Z,19Z)-docosahexaenoyl-CoA [cytosol] <=> (4Z,7Z,10Z,13Z,16Z,19Z)-docosahexaenoyl-CoA [peroxisome]

9. MAR02412
   (4Z,7Z,10Z,13Z,16Z)-docosapentaenoyl-CoA [cytosol] <=> (4Z,7Z,10Z,13Z,16Z)-docosapentaenoyl-CoA [peroxisome]

10. MAR03106
   acetyl-CoA [cytosol] <=> acetyl-CoA [peroxisome]

11. MAR03481
   phytanoyl-CoA [cytosol] <=> phytanoyl-CoA [peroxisome]
   Genes: SCP2

12. MAR03517
   4(R),8-dimethyl-nonanoyl-CoA [cytosol] <=> 4(R),8-dimethyl-nonanoyl-CoA [peroxisome]

13. MAR01619, EC 6.2.1.7
   3alpha,7alpha,12alpha-trihydroxy-5beta-cholestanate [cytosol] <=> 3alpha,7alpha,12alpha-trihydroxy-5beta-cholestanate [endoplasmic reticulum]
   Genes: SLC27A5 or SLC27A2
   Evidence: PMID 12543708

14. MAR01620, EC 6.2.1.7
   3alpha,7alpha,12alpha-trihydroxy-5beta-cholestanate [cytosol] <=> 3alpha,7alpha,12alpha-trihydroxy-5beta-cholestanate [mitochondria]
   Genes: SLC27A5 or SLC27A2
   Evidence: PMID 12543708

15. Lipid, Flip-Flop Intracellular Transport, EC 2.3.1.21
   3alpha,7alpha,12alpha-trihydroxy-5beta-cholestanate [mitochondria] => 3alpha,7alpha,12alpha-trihydroxy-5beta-cholestanate [peroxisome]
   Evidence: PMID 12840657 Closed in the default model.

16. MAR01622
   3alpha,7alpha,12alpha-trihydroxy-5beta-cholestanate [cytosol] + ATP [cytosol] + H2O [cytosol] => 3alpha,7alpha,12alpha-trihydroxy-5beta-cholestanate [peroxisome] + ADP [cytosol] + H+ [cytosol] + Pi [cytosol]
   Genes: ABCD3
   Evidence: PMID 17173541

17. MAR01623
   3alpha,7alpha,12alpha-trihydroxy-5beta-cholestanate [cytosol] => 3alpha,7alpha,12alpha-trihydroxy-5beta-cholestanate [peroxisome] Closed in the default model.

18. MAR01629, EC 1.14.13.95
   25(R)THCA-CoA [cytosol] <=> 25(R)THCA-CoA [peroxisome]
   Genes: CYP8B1
   Evidence: PMID 12543708

19. MAR01630, EC 1.14.13.95
   25(R)THCA-CoA [cytosol] <=> 25(R)THCA-CoA [mitochondria]
   Genes: CYP8B1
   Evidence: PMID 12543708

20. MAR01631, EC 1.14.13.95
   25(R)THCA-CoA [cytosol] <=> 25(R)THCA-CoA [endoplasmic reticulum]
   Genes: CYP8B1
   Evidence: PMID 12543708

21. Postulated Transport Reaction
   25(R)THCA-CoA [endoplasmic reticulum] + ATP [endoplasmic reticulum] + H2O [endoplasmic reticulum] => 25(R)THCA-CoA [peroxisome] + ADP [endoplasmic reticulum] + H+ [endoplasmic reticulum] + Pi [endoplasmic reticulum]
   Evidence: PMID 12543708, 17034878 Closed in the default model.

22. MAR01665, EC 6.2.1.7
   cholate [peroxisome] => cholate [cytosol]
   Genes: SLC27A5 or SLC27A2
   Evidence: PMID 12543708

23. MAR01850
   cholate [cytosol] => cholate [endoplasmic reticulum]
   Evidence: PMID 15975683 Closed in the default model.

24. MAR08658
   ATP [cytosol] + cholate [cytosol] + H2O [cytosol] => ADP [cytosol] + cholate [extracellular] + H+ [cytosol] + Pi [cytosol]
   Genes: ABCB11 or ABCC3 Closed in the default model.

25. MAR08659
   cholate [extracellular] + HCO3- [cytosol] => cholate [cytosol] + HCO3- [extracellular]
   Genes: SLCO1A2 or SLCO1B3 or SLCO1B1 Closed in the default model.

26. MAR06060
   GSH [cytosol] + HCO3- [cytosol] + lithocholate [extracellular] <=> GSH [extracellular] + HCO3- [extracellular] + lithocholate [cytosol]
   Genes: SLCO1A2 and SLCO1B3
   Evidence: PMID 11076394, 11076396, 14579113

27. MAR06061
   GSH [cytosol] + HCO3- [cytosol] + taurolithocholate [extracellular] <=> GSH [extracellular] + HCO3- [extracellular] + taurolithocholate [cytosol]
   Genes: SLCO1A2 and SLCO1B3
   Evidence: PMID 11076394, 11076396, 14579113

28. MAR06062
   glycolithocholate [extracellular] + GSH [cytosol] + HCO3- [cytosol] <=> glycolithocholate [cytosol] + GSH [extracellular] + HCO3- [extracellular]
   Genes: SLCO1A2 and SLCO1B3
   Evidence: PMID 11076394, 11076396, 14579113

29. MAR06063
   GSH [cytosol] + HCO3- [cytosol] + ursodeoxycholate [extracellular] <=> GSH [extracellular] + HCO3- [extracellular] + ursodeoxycholate [cytosol]
   Genes: SLCO1A2 and SLCO1B3
   Evidence: PMID 11076394, 11076396, 14579113

30. MAR06064
   GSH [cytosol] + HCO3- [cytosol] + tauroursodeoxycholate [extracellular] <=> GSH [extracellular] + HCO3- [extracellular] + tauroursodeoxycholate [cytosol]
   Genes: SLCO1A2 and SLCO1B3
   Evidence: PMID 11076394, 11076396, 14579113

31. MAR06065
   glycoursodeoxycholate [extracellular] + GSH [cytosol] + HCO3- [cytosol] <=> glycoursodeoxycholate [cytosol] + GSH [extracellular] + HCO3- [extracellular]
   Genes: SLCO1A2 and SLCO1B3
   Evidence: PMID 11076394, 11076396, 14579113

32. MAR06066
   GSH [cytosol] + HCO3- [cytosol] + sulfoglycolithocholate [extracellular] <=> GSH [extracellular] + HCO3- [extracellular] + sulfoglycolithocholate [cytosol]
   Genes: SLCO1A2 and SLCO1B3
   Evidence: PMID 11076394, 11076396, 14579113

33. MAR06095
   bilirubin [extracellular] + GSH [cytosol] + HCO3- [cytosol] <=> bilirubin [cytosol] + GSH [extracellular] + HCO3- [extracellular]
   Genes: SLCO1A2 and SLCO1B3
   Evidence: PMID 11076394, 11076396, 14579113

34. MAR04765
   bilirubin [cytosol] <=> bilirubin [endoplasmic reticulum]
   Evidence: PMID 12883891, 12856180, 11023036, 1554704, 18021224, 4553030, 793184, 8725559, 8781017, 12739169

35. MAR05004
   bilirubin [cytosol] + Na+ [cytosol] => bilirubin [endoplasmic reticulum] + Na+ [endoplasmic reticulum]
   Genes: CP
   Evidence: PMID 11023036, 1554704, 18021224, 4553030, 8725559 Closed in the default model.

36. MAR06215
   GSH [cytosol] + HCO3- [cytosol] + serotonin [extracellular] <=> GSH [extracellular] + HCO3- [extracellular] + serotonin [cytosol]
   Genes: SLCO1A2 and SLCO1B3
   Evidence: PMID 14579113

37. MAR06219
   GSH [cytosol] + HCO3- [cytosol] + LTD4 [extracellular] <=> GSH [extracellular] + HCO3- [extracellular] + LTD4 [cytosol]
   Genes: SLCO2A1
   Evidence: PMID 11076394, 11076396, 14579113

38. MAR06220
   20-hydroxy-arachidonate [cytosol] + GSH [extracellular] + HCO3- [extracellular] => 20-hydroxy-arachidonate [extracellular] + GSH [cytosol] + HCO3- [cytosol]
   Genes: SLCO2A1
   Evidence: PMID 11076394, 11076396, 14579113 Closed in the default model.

39. MAR08771
   ATP [cytosol] + GSH [cytosol] + H2O [cytosol] => ADP [cytosol] + GSH [mitochondria] + H+ [cytosol] + Pi [cytosol] Closed in the default model.

40. MAR06391
   AKG [cytosol] + GSH [mitochondria] <=> AKG [mitochondria] + GSH [cytosol]
   Genes: SLC25A11
   Evidence: PMID 15845418

41. MAR08022
   AKG [cytosol] + L-2-aminoadipate [mitochondria] <=> AKG [mitochondria] + L-2-aminoadipate [cytosol]
   Genes: SLC25A21

42. MAR04237
   2-oxoadipate [cytosol] + AKG [mitochondria] => 2-oxoadipate [mitochondria] + AKG [cytosol]
   Genes: SLC25A21
   Evidence: PMID 14598172 Closed in the default model.

43. MAR06014
   AKG [cytosol] + pyruvate [extracellular] => AKG [extracellular] + pyruvate [cytosol]
   Genes: SLC16A8 or SLC16A6 or SLC16A7 or SLC16A3 or SLC16A1 or SLC16A4 or SLC16A5
   Evidence: PMID 12739169 Closed in the default model.

44. MAR04933
   AKG [extracellular] + Na+ [extracellular] => AKG [cytosol] + Na+ [cytosol]
   Genes: SLC25A19
   Evidence: PMID 11287335, 11327718 Closed in the default model.

45. MAR06022
   acetate [extracellular] + AKG [cytosol] => acetate [cytosol] + AKG [extracellular]
   Genes: SLC16A8 or SLC16A6 or SLC16A7 or SLC16A3 or SLC16A1 or SLC16A4 or SLC16A5
   Evidence: PMID 12739169 Closed in the default model.

46. MAR06001
   acetate [cytosol] + acetoacetate [extracellular] <=> acetate [extracellular] + acetoacetate [cytosol]
   Genes: SLC16A8 or SLC16A6 or SLC16A7 or SLC16A3 or SLC16A1 or SLC16A4 or SLC16A5
   Evidence: PMID 12739169

47. MAR04934
   acetate [extracellular] + Na+ [extracellular] => acetate [cytosol] + Na+ [cytosol]
   Evidence: PMID 12107270, 12739169, 12829793, 17245649, 18375207, 8476015, 8557697, 9786900 Closed in the default model.

48. MAR06015
   acetate [cytosol] + pyruvate [extracellular] => acetate [extracellular] + pyruvate [cytosol]
   Genes: SLC16A8 or SLC16A6 or SLC16A7 or SLC16A3 or SLC16A1 or SLC16A4 or SLC16A5
   Evidence: PMID 12739169 Closed in the default model.

49. MAR04935
   acetate [extracellular] + H+ [extracellular] => acetate [cytosol] + H+ [cytosol]
   Genes: SLC16A8 or SLC16A6 or SLC16A7 or SLC16A3 or SLC16A1 or SLC16A4 or SLC16A5
   Evidence: PMID 12107270, 12739169, 12829793, 17173541, 17245649, 18305372, 18375207, 8476015, 8557697, 9651205, 9786900 Closed in the default model.

50. MAR06031
   acetate [cytosol] + formate [extracellular] => acetate [extracellular] + formate [cytosol]
   Genes: SLC16A8 or SLC16A6 or SLC16A7 or SLC16A3 or SLC16A1 or SLC16A4 or SLC16A5
   Evidence: PMID 12739169 Closed in the default model.

51. MAR06008
   2-hydroxybutyrate [cytosol] + acetate [extracellular] => 2-hydroxybutyrate [extracellular] + acetate [cytosol]
   Genes: SLC16A8 or SLC16A6 or SLC16A7 or SLC16A3 or SLC16A1 or SLC16A4 or SLC16A5
   Evidence: PMID 12739169 Closed in the default model.

52. MAR06006
   2-hydroxybutyrate [cytosol] + acetoacetate [extracellular] <=> 2-hydroxybutyrate [extracellular] + acetoacetate [cytosol]
   Genes: SLC16A8 or SLC16A6 or SLC16A7 or SLC16A3 or SLC16A1 or SLC16A4 or SLC16A5
   Evidence: PMID 12739169

53. MAR06054
   (R)-3-hydroxybutanoate [cytosol] + 2-hydroxybutyrate [extracellular] => (R)-3-hydroxybutanoate [extracellular] + 2-hydroxybutyrate [cytosol]
   Genes: SLC16A8 or SLC16A6 or SLC16A7 or SLC16A3 or SLC16A1 or SLC16A4 or SLC16A5
   Evidence: PMID 12739169 Closed in the default model.

54. MAR05018
   (R)-3-hydroxybutanoate [extracellular] + H+ [extracellular] => (R)-3-hydroxybutanoate [cytosol] + H+ [cytosol]
   Genes: SLC16A8 or SLC16A6 or SLC16A7 or SLC16A3 or SLC16A1 or SLC16A4 or SLC16A5
   Evidence: PMID 12739169, 18305372 Closed in the default model.

55. MAR06021
   (R)-3-hydroxybutanoate [cytosol] + pyruvate [extracellular] => (R)-3-hydroxybutanoate [extracellular] + pyruvate [cytosol]
   Genes: SLC16A8 or SLC16A6 or SLC16A7 or SLC16A3 or SLC16A1 or SLC16A4 or SLC16A5
   Evidence: PMID 12739169 Closed in the default model.

56. MAR06041
   (R)-3-hydroxybutanoate [cytosol] + formate [extracellular] <=> (R)-3-hydroxybutanoate [extracellular] + formate [cytosol]
   Genes: SLC16A8 or SLC16A6 or SLC16A7 or SLC16A3 or SLC16A1 or SLC16A4 or SLC16A5
   Evidence: PMID 12739169

57. MAR06002
   acetoacetate [cytosol] + formate [extracellular] <=> acetoacetate [extracellular] + formate [cytosol]
   Genes: SLC16A8 or SLC16A6 or SLC16A7 or SLC16A3 or SLC16A1 or SLC16A4 or SLC16A5
   Evidence: PMID 12739169

58. MAR04976
   acetoacetate [extracellular] + H+ [extracellular] => acetoacetate [cytosol] + H+ [cytosol]
   Genes: SLC16A8 or SLC16A6 or SLC16A7 or SLC16A3 or SLC16A1 or SLC16A4 or SLC16A5
   Evidence: PMID 12107270, 12739169, 12829793, 17173541, 17245649, 18305372, 18375207, 8476015, 8557697, 9786900 Closed in the default model.

59. MAR06000
   acetoacetate [cytosol] + pyruvate [extracellular] => acetoacetate [extracellular] + pyruvate [cytosol]
   Genes: SLC16A8 or SLC16A6 or SLC16A7 or SLC16A3 or SLC16A1 or SLC16A4 or SLC16A5
   Evidence: PMID 12739169 Closed in the default model.

60. MAR06004
   acetoacetate [extracellular] + L-lactate [cytosol] => acetoacetate [cytosol] + L-lactate [extracellular]
   Genes: SLC16A8 or SLC16A6 or SLC16A7 or SLC16A3 or SLC16A1 or SLC16A4 or SLC16A5
   Evidence: PMID 12739169 Closed in the default model.

61. MAR06003
   acetoacetate [cytosol] + propanoate [extracellular] => acetoacetate [extracellular] + propanoate [cytosol]
   Genes: SLC16A8 or SLC16A6 or SLC16A7 or SLC16A3 or SLC16A1 or SLC16A4 or SLC16A5
   Evidence: PMID 12739169 Closed in the default model.

62. MAR06025
   acetoacetate [extracellular] + AKG [cytosol] => acetoacetate [cytosol] + AKG [extracellular]
   Genes: SLC16A8 or SLC16A6 or SLC16A7 or SLC16A3 or SLC16A1 or SLC16A4 or SLC16A5
   Evidence: PMID 12739169 Closed in the default model.

63. MAR06005
   acetoacetate [cytosol] + retinoate [extracellular] => acetoacetate [extracellular] + retinoate [cytosol]
   Genes: SLC16A8 or SLC16A6 or SLC16A7 or SLC16A3 or SLC16A1 or SLC16A4 or SLC16A5
   Evidence: PMID 12739169 Closed in the default model.

64. MAR06047
   (R)-3-hydroxybutanoate [cytosol] + acetoacetate [extracellular] => (R)-3-hydroxybutanoate [extracellular] + acetoacetate [cytosol]
   Genes: SLC16A8 or SLC16A6 or SLC16A7 or SLC16A3 or SLC16A1 or SLC16A4 or SLC16A5
   Evidence: PMID 12739169 Closed in the default model.

65. MAR06046
   acetoacetate [cytosol] + butyrate [extracellular] => acetoacetate [extracellular] + butyrate [cytosol]
   Genes: SLC16A8 or SLC16A6 or SLC16A7 or SLC16A3 or SLC16A1 or SLC16A4 or SLC16A5
   Evidence: PMID 12739169 Closed in the default model.

66. MAR06019
   butyrate [cytosol] + pyruvate [extracellular] => butyrate [extracellular] + pyruvate [cytosol]
   Genes: SLC16A8 or SLC16A6 or SLC16A7 or SLC16A3 or SLC16A1 or SLC16A4 or SLC16A5
   Evidence: PMID 12739169 Closed in the default model.

67. MAR00155
   butyrate [extracellular] => butyrate [cytosol]
   Genes: SLC27A6 or FABP3 or SLC27A1 or CD36 or SLC27A3 or FABP2 or FABP1 or FABP7 or FABP5 or SLC27A4 or FABP6 or FABP4 or FABP12 or FABP9 Closed in the default model.

68. MAR06039
   butyrate [cytosol] + formate [extracellular] => butyrate [extracellular] + formate [cytosol]
   Genes: SLC16A8 or SLC16A6 or SLC16A7 or SLC16A3 or SLC16A1 or SLC16A4 or SLC16A5
   Evidence: PMID 12739169 Closed in the default model.

69. MAR06012
   2-hydroxybutyrate [cytosol] + butyrate [extracellular] => 2-hydroxybutyrate [extracellular] + butyrate [cytosol]
   Genes: SLC16A8 or SLC16A6 or SLC16A7 or SLC16A3 or SLC16A1 or SLC16A4 or SLC16A5
   Evidence: PMID 12739169 Closed in the default model.

70. MAR08075
   2-hydroxybutyrate [extracellular] + H+ [extracellular] => 2-hydroxybutyrate [cytosol] + H+ [cytosol]
   Genes: SLC16A7 or SLC16A3 or SLC16A1

71. MAR06007
   2-hydroxybutyrate [cytosol] + pyruvate [extracellular] => 2-hydroxybutyrate [extracellular] + pyruvate [cytosol]
   Genes: SLC16A8 or SLC16A6 or SLC16A7 or SLC16A3 or SLC16A1 or SLC16A4 or SLC16A5
   Evidence: PMID 12739169 Closed in the default model.

72. MAR06020
   pyruvate [cytosol] + retinoate [extracellular] => pyruvate [extracellular] + retinoate [cytosol]
   Genes: SLC16A8 or SLC16A6 or SLC16A7 or SLC16A3 or SLC16A1 or SLC16A4 or SLC16A5
   Evidence: PMID 12739169 Closed in the default model.

73. MAR04928
   H+ [extracellular] + pyruvate [extracellular] => H+ [cytosol] + pyruvate [cytosol]
   Genes: SLC16A8 or SLC16A6 or SLC16A7 or SLC16A3 or SLC16A1 or SLC16A4 or SLC16A5
   Evidence: PMID 12739169, 18305372 Closed in the default model.

74. MAR04926
   H+ [cytosol] + pyruvate [cytosol] => H+ [mitochondria] + pyruvate [mitochondria]
   Genes: MPC1 or MPC2 or MPC1L
   Evidence: PMID 12739169, 18305372

75. MAR05426
   acetoacetate [cytosol] + pyruvate [mitochondria] => acetoacetate [mitochondria] + pyruvate [cytosol] Closed in the default model.

76. MAR04930
   H+ [cytosol] + pyruvate [cytosol] <=> H+ [peroxisome] + pyruvate [peroxisome]
   Genes: SLC16A8 or SLC16A6 or SLC16A7 or SLC16A3 or SLC16A1 or SLC16A4 or SLC16A5
   Evidence: PMID 12739169, 18305372

77. Pyruvate Transport by Smct1
   Na+ [extracellular] + pyruvate [extracellular] <=> Na+ [cytosol] + pyruvate [cytosol]
   Genes: SLC5A8

78. MAR06016
   formate [cytosol] + pyruvate [extracellular] => formate [extracellular] + pyruvate [cytosol]
   Genes: SLC16A8 or SLC16A6 or SLC16A7 or SLC16A3 or SLC16A1 or SLC16A4 or SLC16A5
   Evidence: PMID 12739169 Closed in the default model.

79. MAR06009
   2-hydroxybutyrate [cytosol] + formate [extracellular] => 2-hydroxybutyrate [extracellular] + formate [cytosol]
   Genes: SLC16A8 or SLC16A6 or SLC16A7 or SLC16A3 or SLC16A1 or SLC16A4 or SLC16A5
   Evidence: PMID 12739169 Closed in the default model.

80. MAR06037
   formate [cytosol] + propanoate [extracellular] => formate [extracellular] + propanoate [cytosol]
   Genes: SLC16A8 or SLC16A6 or SLC16A7 or SLC16A3 or SLC16A1 or SLC16A4 or SLC16A5
   Evidence: PMID 12739169 Closed in the default model.

81. MAR06023
   AKG [cytosol] + formate [extracellular] => AKG [extracellular] + formate [cytosol]
   Genes: SLC16A8 or SLC16A6 or SLC16A7 or SLC16A3 or SLC16A1 or SLC16A4 or SLC16A5
   Evidence: PMID 12739169 Closed in the default model.

82. MAR05992
   AKG [extracellular] + 3 Na+ [extracellular] => AKG [cytosol] + 3 Na+ [cytosol]
   Genes: SLC13A3
   Evidence: PMID 12739168, 12915942 Closed in the default model.

83. MAR06024
   AKG [cytosol] + propanoate [extracellular] => AKG [extracellular] + propanoate [cytosol]
   Genes: SLC16A8 or SLC16A6 or SLC16A7 or SLC16A3 or SLC16A1 or SLC16A4 or SLC16A5
   Evidence: PMID 12739169 Closed in the default model.

84. MAR06026
   AKG [cytosol] + L-lactate [extracellular] <=> AKG [extracellular] + L-lactate [cytosol]
   Genes: SLC16A8 or SLC16A6 or SLC16A7 or SLC16A3 or SLC16A1 or SLC16A4 or SLC16A5
   Evidence: PMID 12739169

85. MAR06029
   (R)-3-hydroxybutanoate [cytosol] + AKG [extracellular] => (R)-3-hydroxybutanoate [extracellular] + AKG [cytosol]
   Genes: SLC16A8 or SLC16A6 or SLC16A7 or SLC16A3 or SLC16A1 or SLC16A4 or SLC16A5
   Evidence: PMID 12739169 Closed in the default model.

86. MAR06027
   AKG [cytosol] + butyrate [extracellular] => AKG [extracellular] + butyrate [cytosol]
   Genes: SLC16A8 or SLC16A6 or SLC16A7 or SLC16A3 or SLC16A1 or SLC16A4 or SLC16A5
   Evidence: PMID 12739169 Closed in the default model.

87. MAR06030
   2-hydroxybutyrate [cytosol] + AKG [extracellular] => 2-hydroxybutyrate [extracellular] + AKG [cytosol]
   Genes: SLC16A8 or SLC16A6 or SLC16A7 or SLC16A3 or SLC16A1 or SLC16A4 or SLC16A5
   Evidence: PMID 12739169 Closed in the default model.

88. MAR06028
   AKG [cytosol] + retinoate [extracellular] => AKG [extracellular] + retinoate [cytosol]
   Genes: SLC16A8 or SLC16A6 or SLC16A7 or SLC16A3 or SLC16A1 or SLC16A4 or SLC16A5
   Evidence: PMID 12739169 Closed in the default model.

89. Transport of 2-Oxoadipate by Alpha-Ketoglutarate Antiport, EC 3.1.1.4
   2-oxoadipate [cytosol] + AKG [extracellular] => AKG [cytosol] + 2-oxoadipate [extracellular] Closed in the default model.

90. MAR09623
   AKG [cytosol] + dehydroepiandrosterone sulfate [extracellular] => AKG [extracellular] + dehydroepiandrosterone sulfate [cytosol]
   Genes: SLC22A7 or SLC22A11 Closed in the default model.

91. Transport of Homovanillate by Oat3
   AKG [extracellular] + homovanillate [cytosol] <=> AKG [cytosol] + homovanillate [extracellular]
   Genes: SLC22A8
   Evidence: PMID 11967025, 12679720, 21865262

92. MAR09624
   AKG [cytosol] + estrone 3-sulfate [extracellular] => AKG [extracellular] + estrone 3-sulfate [cytosol]
   Genes: SLC22A7 or SLC22A11 Closed in the default model.

93. Transport of 3-Hydroxy-Glutarate, Extracellular, Antiport
   AKG [extracellular] + 3-Hydroxy-Glutarate [cytosol] <=> AKG [cytosol] + 3-Hydroxy-Glutarate [extracellular]
   Genes: SLC22A8

94. MAR04851
   AKG [cytosol] + succinate [mitochondria] <=> AKG [mitochondria] + succinate [cytosol]
   Genes: SLC25A10
   Evidence: PMID 14598172, 17173541, 18406340, 10585886, 4424886, 4441366, 5099217, 8329439

95. MAR04852
   AKG [cytosol] + malate [mitochondria] <=> AKG [mitochondria] + malate [cytosol]
   Genes: SLC25A11
   Evidence: PMID 14598172, 17173541, 18406340, 10585886, 4424886, 4441366, 5099217, 8329439

96. MAR06286
   AKG [mitochondria] + citrate [cytosol] + H+ [cytosol] => AKG [cytosol] + citrate [mitochondria] + H+ [mitochondria]
   Genes: SLC25A1
   Evidence: PMID 14598172

97. MAR06330
   AKG [cytosol] + Pi [mitochondria] => AKG [mitochondria] + Pi [cytosol]
   Genes: SLC25A10
   Evidence: PMID 14598172, 10585886, 4424886, 4441366, 5099217, 8329439

98. MAR06289
   AKG [mitochondria] + H+ [cytosol] + isocitrate [cytosol] => AKG [cytosol] + H+ [mitochondria] + isocitrate [mitochondria]
   Genes: SLC25A1
   Evidence: PMID 14598172

99. MAR00713
   AKG [cytosol] + isocitrate [peroxisome] => AKG [peroxisome] + isocitrate [cytosol]
   Genes: HIF1A
   Evidence: PMID 16919238, 14598172, 18406340, 8132483, 16919238, 17173541

100. MAR07797
   AKG [cytosol] <=> AKG [peroxisome]

101. MAR04972
   citrate [cytosol] + isocitrate [mitochondria] <=> citrate [mitochondria] + isocitrate [cytosol]
   Genes: SLC25A1
   Evidence: PMID 14598172

102. MAR04964
   citrate [mitochondria] + H+ [mitochondria] + malate [cytosol] => citrate [cytosol] + H+ [cytosol] + malate [mitochondria]
   Genes: SLC25A1
   Evidence: PMID 14598172, 18406340, 8132483, 16919238, 17173541

103. MAR04971
   citrate [mitochondria] + PEP [cytosol] <=> citrate [cytosol] + PEP [mitochondria]
   Genes: SLC25A1
   Evidence: PMID 14598172

104. MAR06276
   cis-aconitate [cytosol] + citrate [mitochondria] <=> cis-aconitate [mitochondria] + citrate [cytosol]
   Genes: SLC25A1
   Evidence: PMID 14598172

105. MAR06277
   cis-aconitate [cytosol] + isocitrate [mitochondria] <=> cis-aconitate [mitochondria] + isocitrate [cytosol]
   Genes: SLC25A1
   Evidence: PMID 14598172

106. MAR06298
   cis-aconitate [mitochondria] + PEP [cytosol] <=> cis-aconitate [cytosol] + PEP [mitochondria]
   Genes: SLC25A1
   Evidence: PMID 14598172

107. MAR06293
   AKG [mitochondria] + cis-aconitate [cytosol] + H+ [cytosol] => AKG [cytosol] + cis-aconitate [mitochondria] + H+ [mitochondria]
   Genes: SLC25A1
   Evidence: PMID 14598172

108. Mitochondrial Carrier (Mc) Tcdb:2.A.29.7.2
   AKG [cytosol] + isocitrate [mitochondria] <=> AKG [mitochondria] + isocitrate [cytosol]
   Genes: SLC25A1
   Evidence: PMID 14598172, 16919238, 17173541, 18406340, 8132483

109. Mitochondrial Carrier (Mc) Tcdb:2.A.29.7.2
   AKG [cytosol] + citrate [mitochondria] <=> AKG [mitochondria] + citrate [cytosol]
   Genes: SLC25A1
   Evidence: PMID 14598172, 16919238, 17173541, 18406340, 8132483

110. Mitochondrial Carrier (Mc) Tcdb:2.A.29.7.2
   AKG [cytosol] + cis-aconitate [mitochondria] <=> AKG [mitochondria] + cis-aconitate [cytosol]
   Genes: SLC25A1
   Evidence: PMID 14598172, 16919238, 17173541, 18406340, 8132483

111. MAR06294
   cis-aconitate [cytosol] + H+ [cytosol] + succinate [mitochondria] => cis-aconitate [mitochondria] + H+ [mitochondria] + succinate [cytosol]
   Genes: SLC25A1
   Evidence: PMID 14598172

112. Mitochondrial Carrier (Mc) Tcdb:2.A.29.7.2
   cis-aconitate [mitochondria] + succinate [cytosol] <=> cis-aconitate [cytosol] + succinate [mitochondria]
   Genes: SLC25A1
   Evidence: PMID 14598172, 16919238, 17173541, 18406340, 8132483

113. MAR06295
   cis-aconitate [cytosol] + H+ [cytosol] + malate [mitochondria] => cis-aconitate [mitochondria] + H+ [mitochondria] + malate [cytosol]
   Genes: SLC25A1
   Evidence: PMID 14598172

114. Mitochondrial Carrier (Mc) Tcdb:2.A.29.7.2
   cis-aconitate [mitochondria] + malate [cytosol] <=> cis-aconitate [cytosol] + malate [mitochondria]
   Genes: SLC25A1
   Evidence: PMID 14598172, 16919238, 17173541, 18406340, 8132483

115. MAR06296
   cis-aconitate [cytosol] + H+ [cytosol] + oxalate [mitochondria] => cis-aconitate [mitochondria] + H+ [mitochondria] + oxalate [cytosol]
   Genes: SLC25A1
   Evidence: PMID 14598172

116. Mitochondrial Carrier (Mc) Tcdb:2.A.29.7.2
   cis-aconitate [mitochondria] + oxalate [cytosol] <=> cis-aconitate [cytosol] + oxalate [mitochondria]
   Genes: SLC25A1
   Evidence: PMID 14598172, 16919238, 17173541, 18406340, 8132483

117. Transport of Cis-Aconitate, Extracellular
   cis-aconitate [cytosol] + 3 Na+ [cytosol] => 3 Na+ [extracellular] + cis-aconitate [extracellular] Closed in the default model.

118. MAR06288
   citrate [cytosol] + H+ [cytosol] + oxalate [mitochondria] => citrate [mitochondria] + H+ [mitochondria] + oxalate [cytosol]
   Genes: SLC25A1
   Evidence: PMID 14598172

119. MAR04957
   citrate [mitochondria] => citrate [cytosol] Closed in the default model.

120. MAR06287
   citrate [cytosol] + H+ [cytosol] + succinate [mitochondria] => citrate [mitochondria] + H+ [mitochondria] + succinate [cytosol]
   Genes: SLC25A1
   Evidence: PMID 14598172

121. Citrate Transport, Mitochondrial, EC 4.2.1.56
   citrate [cytosol] + malate [mitochondria] <=> citrate [mitochondria] + malate [cytosol]
   Genes: SLC25A1
   Evidence: PMID 14598172

122. Mitochondrial Carrier (Mc) Tcdb:2.A.29.7.2
   citrate [cytosol] + succinate [mitochondria] <=> citrate [mitochondria] + succinate [cytosol]
   Genes: SLC25A1
   Evidence: PMID 14598172, 16919238, 17173541, 18406340, 8132483

123. Mitochondrial Carrier (Mc) Tcdb:2.A.29.7.2
   citrate [mitochondria] + oxalate [cytosol] <=> citrate [cytosol] + oxalate [mitochondria]
   Genes: SLC25A1
   Evidence: PMID 14598172, 16919238, 17173541, 18406340, 8132483

124. MAR06292
   H+ [cytosol] + isocitrate [cytosol] + oxalate [mitochondria] => H+ [mitochondria] + isocitrate [mitochondria] + oxalate [cytosol]
   Genes: SLC25A1
   Evidence: PMID 14598172

125. MAR06297
   isocitrate [mitochondria] + PEP [cytosol] <=> isocitrate [cytosol] + PEP [mitochondria]
   Genes: SLC25A1
   Evidence: PMID 14598172

126. MAR06290
   H+ [cytosol] + isocitrate [cytosol] + succinate [mitochondria] => H+ [mitochondria] + isocitrate [mitochondria] + succinate [cytosol]
   Genes: SLC25A1
   Evidence: PMID 14598172

127. Mitochondrial Carrier (Mc) Tcdb:2.A.29.7.2
   isocitrate [mitochondria] + malate [cytosol] <=> isocitrate [cytosol] + malate [mitochondria]
   Genes: SLC25A1
   Evidence: PMID 14598172, 16919238, 17173541, 18406340, 8132483

128. MAR06291
   H+ [cytosol] + isocitrate [cytosol] + malate [mitochondria] => H+ [mitochondria] + isocitrate [mitochondria] + malate [cytosol]
   Genes: SLC25A1
   Evidence: PMID 14598172

129. Mitochondrial Carrier (Mc) Tcdb:2.A.29.7.2
   isocitrate [mitochondria] + succinate [cytosol] <=> isocitrate [cytosol] + succinate [mitochondria]
   Genes: SLC25A1
   Evidence: PMID 14598172, 16919238, 17173541, 18406340, 8132483

130. MAR06986
   isocitrate [cytosol] <=> isocitrate [peroxisome]

131. Mitochondrial Carrier (Mc) Tcdb:2.A.29.7.2
   isocitrate [mitochondria] + oxalate [cytosol] <=> isocitrate [cytosol] + oxalate [mitochondria]
   Genes: SLC25A1
   Evidence: PMID 14598172, 16919238, 17173541, 18406340, 8132483

132. Transport of Isocitrate
   isocitrate [extracellular] <=> isocitrate [cytosol]

133. MAR04854
   fumarate [cytosol] + succinate [mitochondria] <=> fumarate [mitochondria] + succinate [cytosol]
   Genes: SLC25A10
   Evidence: PMID 14598172, 17173541, 18406340, 10585886, 4424886, 4441366, 5099217, 8329439

134. MAR04855
   fumarate [cytosol] + malate [mitochondria] <=> fumarate [mitochondria] + malate [cytosol]
   Genes: SLC25A11
   Evidence: PMID 14598172, 17173541, 18406340, 10585886, 4424886, 4441366, 5099217, 8329439

135. MAR06521
   fumarate [cytosol] + thiosulfate [mitochondria] <=> fumarate [mitochondria] + thiosulfate [cytosol]
   Genes: SLC25A10

136. MAR08741
   fumarate [cytosol] + sulfite [mitochondria] <=> fumarate [mitochondria] + sulfite [cytosol]
   Genes: SLC25A10

137. MAR08742
   fumarate [cytosol] + sulfate [mitochondria] <=> fumarate [mitochondria] + sulfate [cytosol]
   Genes: SLC25A10

138. MAR01913
   2 ATP [cytosol] + 2 H2O [cytosol] + sulfate [cytosol] => 2 ADP [cytosol] + 2 H+ [cytosol] + 2 Pi [cytosol] + sulfate [extracellular]
   Evidence: PMID 15297262 Closed in the default model.

139. MAR01914
   HCO3- [cytosol] + sulfate [extracellular] => HCO3- [extracellular] + sulfate [cytosol]
   Genes: SLC26A3 or SLC26A8 or SLC26A1 or SLC26A7 or SLC26A2 or SLC26A9 or SLC26A11
   Evidence: PMID 12759755 Closed in the default model.

140. MAR06092
   glutathionyl-leukotriene C4 [cytosol] + HCO3- [cytosol] + sulfochenodeoxycholate [extracellular] <=> glutathionyl-leukotriene C4 [extracellular] + HCO3- [extracellular] + sulfochenodeoxycholate [cytosol]
   Genes: SLCO1A2 and SLCO1B3
   Evidence: PMID 11076394, 11076396, 14579113

141. MAR06142
   20-hydroxy-arachidonate [cytosol] + glutathionyl-leukotriene C4 [extracellular] + HCO3- [extracellular] => 20-hydroxy-arachidonate [extracellular] + glutathionyl-leukotriene C4 [cytosol] + HCO3- [cytosol]
   Genes: SLCO1B1
   Evidence: PMID 14579113, 11076396 Closed in the default model.

142. MAR01898
   glutathionyl-leukotriene C4 [cytosol] + HCO3- [cytosol] + noradrenaline [extracellular] => glutathionyl-leukotriene C4 [extracellular] + HCO3- [extracellular] + noradrenaline [cytosol]
   Genes: SLC7A9 or SLCO1A2 or SLCO1B3
   Evidence: PMID 14579113 Closed in the default model.

143. MAR06135
   dehydroepiandrosterone sulfate [extracellular] + HCO3- [cytosol] + S-glutathionyl-ethacrynic acid [cytosol] <=> dehydroepiandrosterone sulfate [cytosol] + HCO3- [extracellular] + S-glutathionyl-ethacrynic acid [extracellular]
   Genes: SLCO1B1
   Evidence: PMID 14579113, 11076396

144. MAR07951
   dehydroepiandrosterone sulfate [cytosol] => dehydroepiandrosterone sulfate [endoplasmic reticulum] Closed in the default model.

145. Dhea Transport by ABCa11
   ATP [cytosol] + dehydroepiandrosterone sulfate [cytosol] + H2O [cytosol] => ADP [cytosol] + dehydroepiandrosterone sulfate [extracellular] + H+ [cytosol] + Pi [cytosol]
   Genes: ABCC11 Closed in the default model.

146. MAR06133
   dehydroepiandrosterone sulfate [extracellular] + glutathionyl-leukotriene C4 [cytosol] + HCO3- [cytosol] => dehydroepiandrosterone sulfate [cytosol] + glutathionyl-leukotriene C4 [extracellular] + HCO3- [extracellular]
   Genes: SLCO1B1
   Evidence: PMID 14579113, 11076396 Closed in the default model.

147. MAR06143
   20-hydroxy-arachidonate [cytosol] + HCO3- [extracellular] + S-glutathionyl-2-4-dinitrobenzene [extracellular] => 20-hydroxy-arachidonate [extracellular] + HCO3- [cytosol] + S-glutathionyl-2-4-dinitrobenzene [cytosol]
   Genes: SLCO1B1
   Evidence: PMID 14579113, 11076396 Closed in the default model.

148. MAR01878
   HCO3- [cytosol] + taurocholate [extracellular] => HCO3- [extracellular] + taurocholate [cytosol]
   Genes: SLCO1A2 or SLCO4A1 or SLCO1B3 or SLCO1B1

149. MAR06144
   20-hydroxy-arachidonate [cytosol] + HCO3- [extracellular] + S-glutathionyl-ethacrynic acid [extracellular] => 20-hydroxy-arachidonate [extracellular] + HCO3- [cytosol] + S-glutathionyl-ethacrynic acid [cytosol]
   Genes: SLCO1B1
   Evidence: PMID 14579113, 11076396 Closed in the default model.

150. MAR01899
   HCO3- [cytosol] + noradrenaline [extracellular] + S-glutathionyl-2-4-dinitrobenzene [cytosol] => HCO3- [extracellular] + noradrenaline [cytosol] + S-glutathionyl-2-4-dinitrobenzene [extracellular]
   Genes: SLC7A9 or SLCO1A2 or SLCO1B3
   Evidence: PMID 14579113 Closed in the default model.

151. MAR06223
   GSH [cytosol] + HCO3- [cytosol] + leukotriene F4 [extracellular] <=> GSH [extracellular] + HCO3- [extracellular] + leukotriene F4 [cytosol]
   Genes: SLCO2A1
   Evidence: PMID 11076394, 11076396, 14579113

152. MAR06227
   GSH [cytosol] + HCO3- [cytosol] + prostaglandin B2 [extracellular] <=> GSH [extracellular] + HCO3- [extracellular] + prostaglandin B2 [cytosol]
   Genes: SLCO2A1
   Evidence: PMID 11076394, 11076396, 14579113

153. MAR06231
   GSH [cytosol] + HCO3- [cytosol] + prostaglandin D2 [extracellular] <=> GSH [extracellular] + HCO3- [extracellular] + prostaglandin D2 [cytosol]
   Genes: SLCO2A1
   Evidence: PMID 11076394, 11076396, 14579113

154. MAR06235
   GSH [cytosol] + HCO3- [cytosol] + prostaglandin F1alpha [extracellular] <=> GSH [extracellular] + HCO3- [extracellular] + prostaglandin F1alpha [cytosol]
   Genes: SLCO2A1
   Evidence: PMID 11076394, 11076396, 14579113

155. MAR06236
   GSH [cytosol] + HCO3- [cytosol] + prostaglandin F2alpha [extracellular] <=> GSH [extracellular] + HCO3- [extracellular] + prostaglandin F2alpha [cytosol]
   Genes: SLCO2A1
   Evidence: PMID 11076394, 11076396, 14579113

156. Bicarbonate Transport (HCl/ (Hcl/NaHCO3 Exchange)
   chloride [cytosol] + H+ [cytosol] + HCO3- [extracellular] + Na+ [extracellular] => chloride [extracellular] + H+ [extracellular] + HCO3- [cytosol] + Na+ [cytosol]
   Genes: SLC4A8 or SLC4A10
   Evidence: PMID 14722772 Closed in the default model.

157. MAR04956
   2 chloride [extracellular] + K+ [extracellular] + Na+ [extracellular] => 2 chloride [cytosol] + K+ [cytosol] + Na+ [cytosol]
   Genes: SLC12A2 or SLC12A1
   Evidence: PMID 12739168, 8640224 Closed in the default model.

158. MAR05990
   chloride [cytosol] + K+ [cytosol] => chloride [extracellular] + K+ [extracellular]
   Genes: SLC12A7 or SLC12A4 or SLC12A5 or SLC12A6
   Evidence: PMID 12739168, 8663127

159. MAR05454
   chloride [extracellular] + 2 Na+ [extracellular] + taurine [extracellular] => chloride [cytosol] + 2 Na+ [cytosol] + taurine [cytosol]
   Genes: SLC6A6
   Evidence: PMID 12719981

160. Betaine Transport by Bgt
   betaine [extracellular] + chloride [extracellular] + Na+ [extracellular] <=> betaine [cytosol] + chloride [cytosol] + Na+ [cytosol]
   Genes: SLC6A12

161. MAR08890
   betaine [cytosol] <=> betaine [mitochondria]

162. GABA Transport by Bgt
   4-aminobutyrate [extracellular] + chloride [extracellular] + Na+ [extracellular] <=> 4-aminobutyrate [cytosol] + chloride [cytosol] + Na+ [cytosol]
   Genes: SLC6A12

163. MAR07738
   3 4-aminobutyrate [cytosol] + ATP [cytosol] + H2O [cytosol] => 3 4-aminobutyrate [extracellular] + ADP [cytosol] + H+ [cytosol] + Pi [cytosol]
   Genes: SLC32A1 Closed in the default model.

164. MAR04691
   4-aminobutyrate [extracellular] + 2 Na+ [extracellular] => 4-aminobutyrate [cytosol] + 2 Na+ [cytosol]
   Genes: SLC6A13 or SLC6A12 or SLC6A11 or SLC6A1 Closed in the default model.

165. MAR04692
   4-aminobutyrate [cytosol] <=> 4-aminobutyrate [mitochondria]

166. GABA Secretion via Secretory Vesicle (ATP Driven)
   4-aminobutyrate [cytosol] + ATP [cytosol] + H2O [cytosol] => 4-aminobutyrate [extracellular] + ADP [cytosol] + H+ [cytosol] + Pi [cytosol]
   Genes: SLC32A1
   Evidence: PMID 12750892, 15383652 Closed in the default model.

167. MAR08354
   4-aminobutyrate [extracellular] + H+ [extracellular] => 4-aminobutyrate [cytosol] + H+ [cytosol]
   Genes: SLC36A1

168. MAR09604
   4-aminobutyrate [extracellular] + 2 chloride [extracellular] + 3 Na+ [extracellular] => 4-aminobutyrate [cytosol] + 2 chloride [cytosol] + 3 Na+ [cytosol]
   Genes: SLC6A12 Closed in the default model.

169. Transport of L-Cysteate, Taurine Transport System
   chloride [extracellular] + 2 Na+ [extracellular] + L-cysteate [extracellular] <=> chloride [cytosol] + L-cysteate [cytosol] + 2 Na+ [cytosol]
   Evidence: PMID 4716833

170. 2-Methylbutyrylglycine Transport, Extracellular
   chloride [cytosol] + 3 Na+ [cytosol] + 2-methylbutyrylglycine [cytosol] => chloride [extracellular] + 3 Na+ [extracellular] + 2-methylbutyrylglycine [extracellular]
   Genes: SLC6A5
   Evidence: PMID 16899062, 2345678, 15817498, 12719981 Closed in the default model.

171. MAR05455
   chloride [extracellular] + glycine [extracellular] + 2 Na+ [extracellular] => chloride [cytosol] + glycine [cytosol] + 2 Na+ [cytosol]
   Genes: SLC6A9 or SLC6A14
   Evidence: PMID 12719981 Closed in the default model.

172. 3-Methyl-Crotonyl-Glycine Transport, Extracellular
   chloride [cytosol] + 3 Na+ [cytosol] + 3-methylcrotonoylglycine [cytosol] => chloride [extracellular] + 3 Na+ [extracellular] + 3-methylcrotonoylglycine [extracellular]
   Genes: SLC6A5
   Evidence: PMID 20649585, 12719981 Closed in the default model.

173. MAR05457
   chloride [extracellular] + glycine [extracellular] + 3 Na+ [extracellular] => chloride [cytosol] + glycine [cytosol] + 3 Na+ [cytosol]
   Genes: SLC6A5 Closed in the default model.

174. Isovalerylglycine Transport, Extracellular
   chloride [cytosol] + 3 Na+ [cytosol] + isovalerylglycine [cytosol] <=> chloride [extracellular] + 3 Na+ [extracellular] + isovalerylglycine [extracellular]
   Genes: SLC6A5
   Evidence: PMID 20649585, 12719981

175. MAR06058
   chloride [extracellular] => chloride [cytosol]
   Genes: SLC26A7 or SLC26A9
   Evidence: PMID 12811560 Closed in the default model.

176. CLCFTRtm
   chloride [cytosol] => chloride [mitochondria] Closed in the default model.

177. Chloride Hydroxide Mitochondrial Transport
   hydroxide [cytosol] + chloride [mitochondria] => chloride [cytosol] + hydroxide [mitochondria] Closed in the default model.

Subsystem: Transport reactions